Transport in Lactobacillus delbrueckii subsp. bulgaricus (part 1 of 2)
Subsystem of 1585.34 (Tjmoutinho/Lactobacillus), a genome-scale metabolic model of Lactobacillus delbrueckii subsp. bulgaricus. It holds 89 reactions and 66 genes.
The model file names no subsystems; reactions are grouped by the subsystem or pathway that their identifiers have in BiGG, VMH, KEGG or MetaCyc, so a group may be only a fragment of its pathway.

reaction | equation | compartment | EC | gene rule | PMID
rxn05614_c: L-methionine R-oxide transport via ABC system | H2O [cytosol] + ATP [cytosol] + L-methionine R-oxide [extracellular] → ADP [cytosol] + Phosphate [cytosol] + H+ [cytosol] + L-methionine R-oxide [cytosol] | several | - | (1585__SBML_DOTSBML_DOT__peg.739 or 1585__SBML_DOTSBML_DOT__peg.83) and 1585__SBML_DOTSBML_DOT__peg.741 | -
rxn10344_c: Lead (Pb+2) ABC transporter | H2O [cytosol] + ATP [cytosol] + Pb [cytosol] → ADP [cytosol] + Phosphate [cytosol] + H+ [cytosol] + Pb [extracellular] | several | - | 1585__SBML_DOTSBML_DOT__peg.1157 or 1585__SBML_DOTSBML_DOT__peg.608 | -
rxn05582_c: glycine transport in/out via proton symport | Glycine [extracellular] + H+ [extracellular] ⇌ Glycine [cytosol] + H+ [cytosol] | several | 2.A.3.1.- | 1585__SBML_DOTSBML_DOT__peg.1665 | -
rxn05542_c: oligopeptide-transporting ATPase | H2O [cytosol] + ATP [cytosol] + L-alanylglycine [extracellular] → ADP [cytosol] + Phosphate [cytosol] + H+ [cytosol] + L-alanylglycine [cytosol] | several | 3.6.3.23, 3.A.1.5.- | (1585__SBML_DOTSBML_DOT__peg.1300 or 1585__SBML_DOTSBML_DOT__peg.245) or (1585__SBML_DOTSBML_DOT__peg.1298 or 1585__SBML_DOTSBML_DOT__peg.243) or (1585__SBML_DOTSBML_DOT__peg.1301 or 1585__SBML_DOTSBML_DOT__peg.244) or (1585__SBML_DOTSBML_DOT__peg.1296 or 1585__SBML_DOTSBML_DOT__peg.1297 or 1585__SBML_DOTSBML_DOT__peg.1325 or 1585__SBML_DOTSBML_DOT__peg.1326 or 1585__SBML_DOTSBML_DOT__peg.1327 or 1585__SBML_DOTSBML_DOT__peg.1549 or 1585__SBML_DOTSBML_DOT__peg.1581 or 1585__SBML_DOTSBML_DOT__peg.181 or 1585__SBML_DOTSBML_DOT__peg.182 or 1585__SBML_DOTSBML_DOT__peg.236 or 1585__SBML_DOTSBML_DOT__peg.237 or 1585__SBML_DOTSBML_DOT__peg.239 or 1585__SBML_DOTSBML_DOT__peg.240 or 1585__SBML_DOTSBML_DOT__peg.241 or 1585__SBML_DOTSBML_DOT__peg.335 or 1585__SBML_DOTSBML_DOT__peg.395 or 1585__SBML_DOTSBML_DOT__peg.396 or 1585__SBML_DOTSBML_DOT__peg.397 or 1585__SBML_DOTSBML_DOT__peg.642 or 1585__SBML_DOTSBML_DOT__peg.643 or 1585__SBML_DOTSBML_DOT__peg.733 or 1585__SBML_DOTSBML_DOT__peg.860 or 1585__SBML_DOTSBML_DOT__peg.861 or 1585__SBML_DOTSBML_DOT__peg.862) | -
rxn05545_c: Dipeptide transport via ABC system (ala-thr) | H2O [cytosol] + ATP [cytosol] + ala-L-Thr-L [extracellular] → ADP [cytosol] + Phosphate [cytosol] + H+ [cytosol] + ala-L-Thr-L [cytosol] | several | 3.A.1.5.- | (1585__SBML_DOTSBML_DOT__peg.1300 or 1585__SBML_DOTSBML_DOT__peg.245) or (1585__SBML_DOTSBML_DOT__peg.1298 or 1585__SBML_DOTSBML_DOT__peg.243) or (1585__SBML_DOTSBML_DOT__peg.1301 or 1585__SBML_DOTSBML_DOT__peg.244) or (1585__SBML_DOTSBML_DOT__peg.1296 or 1585__SBML_DOTSBML_DOT__peg.1297 or 1585__SBML_DOTSBML_DOT__peg.1325 or 1585__SBML_DOTSBML_DOT__peg.1326 or 1585__SBML_DOTSBML_DOT__peg.1327 or 1585__SBML_DOTSBML_DOT__peg.1549 or 1585__SBML_DOTSBML_DOT__peg.1581 or 1585__SBML_DOTSBML_DOT__peg.181 or 1585__SBML_DOTSBML_DOT__peg.182 or 1585__SBML_DOTSBML_DOT__peg.236 or 1585__SBML_DOTSBML_DOT__peg.237 or 1585__SBML_DOTSBML_DOT__peg.239 or 1585__SBML_DOTSBML_DOT__peg.240 or 1585__SBML_DOTSBML_DOT__peg.241 or 1585__SBML_DOTSBML_DOT__peg.335 or 1585__SBML_DOTSBML_DOT__peg.395 or 1585__SBML_DOTSBML_DOT__peg.396 or 1585__SBML_DOTSBML_DOT__peg.397 or 1585__SBML_DOTSBML_DOT__peg.642 or 1585__SBML_DOTSBML_DOT__peg.643 or 1585__SBML_DOTSBML_DOT__peg.733 or 1585__SBML_DOTSBML_DOT__peg.860 or 1585__SBML_DOTSBML_DOT__peg.861 or 1585__SBML_DOTSBML_DOT__peg.862) | -
rxn05541_c: Dipeptide transport via ABC system (ala-glu) | H2O [cytosol] + ATP [cytosol] + ala-L-glu-L [extracellular] → ADP [cytosol] + Phosphate [cytosol] + H+ [cytosol] + ala-L-glu-L [cytosol] | several | 3.A.1.5.- | (1585__SBML_DOTSBML_DOT__peg.1300 or 1585__SBML_DOTSBML_DOT__peg.245) or (1585__SBML_DOTSBML_DOT__peg.1298 or 1585__SBML_DOTSBML_DOT__peg.243) or (1585__SBML_DOTSBML_DOT__peg.1301 or 1585__SBML_DOTSBML_DOT__peg.244) or (1585__SBML_DOTSBML_DOT__peg.1296 or 1585__SBML_DOTSBML_DOT__peg.1297 or 1585__SBML_DOTSBML_DOT__peg.1325 or 1585__SBML_DOTSBML_DOT__peg.1326 or 1585__SBML_DOTSBML_DOT__peg.1327 or 1585__SBML_DOTSBML_DOT__peg.1549 or 1585__SBML_DOTSBML_DOT__peg.1581 or 1585__SBML_DOTSBML_DOT__peg.181 or 1585__SBML_DOTSBML_DOT__peg.182 or 1585__SBML_DOTSBML_DOT__peg.236 or 1585__SBML_DOTSBML_DOT__peg.237 or 1585__SBML_DOTSBML_DOT__peg.239 or 1585__SBML_DOTSBML_DOT__peg.240 or 1585__SBML_DOTSBML_DOT__peg.241 or 1585__SBML_DOTSBML_DOT__peg.335 or 1585__SBML_DOTSBML_DOT__peg.395 or 1585__SBML_DOTSBML_DOT__peg.396 or 1585__SBML_DOTSBML_DOT__peg.397 or 1585__SBML_DOTSBML_DOT__peg.642 or 1585__SBML_DOTSBML_DOT__peg.643 or 1585__SBML_DOTSBML_DOT__peg.733 or 1585__SBML_DOTSBML_DOT__peg.860 or 1585__SBML_DOTSBML_DOT__peg.861 or 1585__SBML_DOTSBML_DOT__peg.862) | -
rxn05647_c: salicin transport via PEP:Pyr PTS | Phosphoenolpyruvate [cytosol] + Salicin [extracellular] ⇌ Pyruvate [cytosol] + Salicin-6P [cytosol] | several | - | 1585__SBML_DOTSBML_DOT__peg.531 | -
rxn05569_c: D-glucosamine transport via PEP:Pyr PTS | Phosphoenolpyruvate [cytosol] + GLUM [extracellular] ⇌ Pyruvate [cytosol] + D-Glucosamine phosphate [cytosol] | several | - | 1585__SBML_DOTSBML_DOT__peg.531 | -
rxn05560_c: D-fructose transport via PEP:Pyr PTS | Phosphoenolpyruvate [cytosol] + D-Fructose [extracellular] ⇌ Pyruvate [cytosol] + D-fructose-1-phosphate [cytosol] | several | - | 1585__SBML_DOTSBML_DOT__peg.1879 and 1585__SBML_DOTSBML_DOT__peg.1879 and 1585__SBML_DOTSBML_DOT__peg.1879 and 1585__SBML_DOTSBML_DOT__peg.531 | -
rxn05617_c: mannitol transport via PEP:Pyr PTS | Phosphoenolpyruvate [cytosol] + D-Mannitol [extracellular] ⇌ Pyruvate [cytosol] + D-mannitol-1-phosphate [cytosol] | several | - | 1585__SBML_DOTSBML_DOT__peg.531 | -
rxn05607_c: maltose transport via PEP:Pyr PTS | Phosphoenolpyruvate [cytosol] + Maltose [extracellular] ⇌ Pyruvate [cytosol] + maltose-6-phosphate [cytosol] | several | - | 1585__SBML_DOTSBML_DOT__peg.531 | -
rxn05655_c: sucrose transport via PEP:Pyr PTS | Phosphoenolpyruvate [cytosol] + Sucrose [extracellular] ⇌ Pyruvate [cytosol] + 6-Phosphosucrose [cytosol] | several | - | 1585__SBML_DOTSBML_DOT__peg.531 | -
rxn05567_c: Galactitol transport via PEP:Pyr PTS | Phosphoenolpyruvate [cytosol] + Dulcose [extracellular] ⇌ Pyruvate [cytosol] + Galactitol 1-phosphate [cytosol] | several | - | 1585__SBML_DOTSBML_DOT__peg.531 | -
rxn05485_c: N-Acetyl-D-glucosamine transport via PEP:Pyr PTS | Phosphoenolpyruvate [cytosol] + N-Acetyl-D-glucosamine [extracellular] ⇌ Pyruvate [cytosol] + N-Acetyl-D-glucosamine 6-phosphate [cytosol] | several | - | 1585__SBML_DOTSBML_DOT__peg.531 | -
rxn05501_c: arbutin transport via PEP:Pyr PTS | Phosphoenolpyruvate [cytosol] + Ursin [extracellular] ⇌ Pyruvate [cytosol] + Arbutin-6P [cytosol] | several | - | 1585__SBML_DOTSBML_DOT__peg.531 | -
rxn10184_c: D-sorbitol transport via PEP:Pyr PTS | Phosphoenolpyruvate [cytosol] + Sorbitol [extracellular] ⇌ Pyruvate [cytosol] + Sorbitol 6-phosphate [cytosol] | several | - | 1585__SBML_DOTSBML_DOT__peg.531 | -
rxn05610_c: D-mannose transport via PEP:Pyr PTS | Phosphoenolpyruvate [cytosol] + D-Mannose [extracellular] ⇌ Pyruvate [cytosol] + D-mannose-6-phosphate [cytosol] | several | - | 1585__SBML_DOTSBML_DOT__peg.1668 or (1585__SBML_DOTSBML_DOT__peg.1669 and 1585__SBML_DOTSBML_DOT__peg.1670 and 1585__SBML_DOTSBML_DOT__peg.1670 and 1585__SBML_DOTSBML_DOT__peg.531) | -
rxn05226_c: D-glucose transport via PEP:Pyr PTS | D-Glucose [extracellular] + Phosphoenolpyruvate [cytosol] ⇌ Pyruvate [cytosol] + D-glucose-6-phosphate [cytosol] | several | - | 1585__SBML_DOTSBML_DOT__peg.531 | -
rxn02005_c: trehalose transport via PEP:Pyr PTS | Phosphoenolpyruvate [cytosol] + TRHL [extracellular] ⇌ Pyruvate [cytosol] + Trehalose 6-phosphate [cytosol] | several | - | 1585__SBML_DOTSBML_DOT__peg.531 | -
rxn05518_c: cellobiose transport via PEP:Pyr PTS | Phosphoenolpyruvate [cytosol] + CELB [extracellular] ⇌ Pyruvate [cytosol] + cellobiose 6-phoshate [cytosol] | several | - | 1585__SBML_DOTSBML_DOT__peg.1953 or 1585__SBML_DOTSBML_DOT__peg.499 | -
rxn05516_c: Cadmium-translocating P-type ATPase | H2O [cytosol] + ATP [cytosol] + Cd2+ [cytosol] → ADP [cytosol] + Phosphate [cytosol] + H+ [cytosol] + Cd2+ [extracellular] | several | 3.6.3.3, 3.6.3.46, 3.A.3.-.- | 1585__SBML_DOTSBML_DOT__peg.1157 or 1585__SBML_DOTSBML_DOT__peg.608 | -
rxn05319_c: H2Ot5 | H2O [cytosol] → H2O [extracellular] | several | - | - | -
rxn05539_c: oligopeptide-transporting ATPase | H2O [cytosol] + ATP [cytosol] + Cys-Gly [extracellular] → ADP [cytosol] + Phosphate [cytosol] + H+ [cytosol] + Cys-Gly [cytosol] | several | 3.6.3.23, 3.A.1.5.- | (1585__SBML_DOTSBML_DOT__peg.1300 or 1585__SBML_DOTSBML_DOT__peg.245) or (1585__SBML_DOTSBML_DOT__peg.1298 or 1585__SBML_DOTSBML_DOT__peg.243) or (1585__SBML_DOTSBML_DOT__peg.1301 or 1585__SBML_DOTSBML_DOT__peg.244) or (1585__SBML_DOTSBML_DOT__peg.1296 or 1585__SBML_DOTSBML_DOT__peg.1297 or 1585__SBML_DOTSBML_DOT__peg.1325 or 1585__SBML_DOTSBML_DOT__peg.1326 or 1585__SBML_DOTSBML_DOT__peg.1327 or 1585__SBML_DOTSBML_DOT__peg.1549 or 1585__SBML_DOTSBML_DOT__peg.1581 or 1585__SBML_DOTSBML_DOT__peg.181 or 1585__SBML_DOTSBML_DOT__peg.182 or 1585__SBML_DOTSBML_DOT__peg.236 or 1585__SBML_DOTSBML_DOT__peg.237 or 1585__SBML_DOTSBML_DOT__peg.239 or 1585__SBML_DOTSBML_DOT__peg.240 or 1585__SBML_DOTSBML_DOT__peg.241 or 1585__SBML_DOTSBML_DOT__peg.335 or 1585__SBML_DOTSBML_DOT__peg.395 or 1585__SBML_DOTSBML_DOT__peg.396 or 1585__SBML_DOTSBML_DOT__peg.397 or 1585__SBML_DOTSBML_DOT__peg.642 or 1585__SBML_DOTSBML_DOT__peg.643 or 1585__SBML_DOTSBML_DOT__peg.733 or 1585__SBML_DOTSBML_DOT__peg.860 or 1585__SBML_DOTSBML_DOT__peg.861 or 1585__SBML_DOTSBML_DOT__peg.862) | -
rxn05466_c: Ammonia transport via diffusion | NH3 [extracellular] ⇌ NH3 [cytosol] | several | - | 1585__SBML_DOTSBML_DOT__peg.1556 | -
rxn10131_c: arginine/ornithine antiporter | L-Arginine [extracellular] + Ornithine [cytosol] ⇌ L-Arginine [cytosol] + Ornithine [extracellular] | several | - | 1585__SBML_DOTSBML_DOT__peg.1701 or 1585__SBML_DOTSBML_DOT__peg.1702 or 1585__SBML_DOTSBML_DOT__peg.883 | -
rxn05535_c: oligopeptide-transporting ATPase | H2O [cytosol] + ATP [cytosol] + Gly-Met [extracellular] → ADP [cytosol] + Phosphate [cytosol] + H+ [cytosol] + Gly-Met [cytosol] | several | 3.6.3.23, 3.A.1.5.- | (1585__SBML_DOTSBML_DOT__peg.1300 or 1585__SBML_DOTSBML_DOT__peg.245) or (1585__SBML_DOTSBML_DOT__peg.1298 or 1585__SBML_DOTSBML_DOT__peg.243) or (1585__SBML_DOTSBML_DOT__peg.1301 or 1585__SBML_DOTSBML_DOT__peg.244) or (1585__SBML_DOTSBML_DOT__peg.1296 or 1585__SBML_DOTSBML_DOT__peg.1297 or 1585__SBML_DOTSBML_DOT__peg.1325 or 1585__SBML_DOTSBML_DOT__peg.1326 or 1585__SBML_DOTSBML_DOT__peg.1327 or 1585__SBML_DOTSBML_DOT__peg.1549 or 1585__SBML_DOTSBML_DOT__peg.1581 or 1585__SBML_DOTSBML_DOT__peg.181 or 1585__SBML_DOTSBML_DOT__peg.182 or 1585__SBML_DOTSBML_DOT__peg.236 or 1585__SBML_DOTSBML_DOT__peg.237 or 1585__SBML_DOTSBML_DOT__peg.239 or 1585__SBML_DOTSBML_DOT__peg.240 or 1585__SBML_DOTSBML_DOT__peg.241 or 1585__SBML_DOTSBML_DOT__peg.335 or 1585__SBML_DOTSBML_DOT__peg.395 or 1585__SBML_DOTSBML_DOT__peg.396 or 1585__SBML_DOTSBML_DOT__peg.397 or 1585__SBML_DOTSBML_DOT__peg.642 or 1585__SBML_DOTSBML_DOT__peg.643 or 1585__SBML_DOTSBML_DOT__peg.733 or 1585__SBML_DOTSBML_DOT__peg.860 or 1585__SBML_DOTSBML_DOT__peg.861 or 1585__SBML_DOTSBML_DOT__peg.862) | -
rxn05145_c: phosphate-transporting ATPase | H2O [cytosol] + ATP [cytosol] + Phosphate [extracellular] ⇌ ADP [cytosol] + 2 Phosphate [cytosol] + H+ [cytosol] | several | 3.6.3.27, 3.A.1.7.-, 7.3.2.1 | 1585__SBML_DOTSBML_DOT__peg.867 and 1585__SBML_DOTSBML_DOT__peg.868 and 1585__SBML_DOTSBML_DOT__peg.869 and 1585__SBML_DOTSBML_DOT__peg.870 | -
rxn05219_c: nonpolar-amino-acid-transporting ATPase | H2O [cytosol] + ATP [cytosol] + L-Methionine [extracellular] → ADP [cytosol] + Phosphate [cytosol] + L-Methionine [cytosol] + H+ [cytosol] | several | 3.6.3.22 | (1585__SBML_DOTSBML_DOT__peg.739 or 1585__SBML_DOTSBML_DOT__peg.83) and 1585__SBML_DOTSBML_DOT__peg.741 | -
rxn05150_c: zinc transport via ABC system | H2O [cytosol] + ATP [cytosol] + Zn2+ [extracellular] → ADP [cytosol] + Phosphate [cytosol] + Zn2+ [cytosol] + H+ [cytosol] | several | 3.A.1.15.-, 7.2.2.s | 1585__SBML_DOTSBML_DOT__peg.1877 | -
rxn05533_c: oligopeptide-transporting ATPase | H2O [cytosol] + ATP [cytosol] + ala-L-asp-L [extracellular] → ADP [cytosol] + Phosphate [cytosol] + H+ [cytosol] + ala-L-asp-L [cytosol] | several | 3.6.3.23, 3.A.1.5.- | (1585__SBML_DOTSBML_DOT__peg.1300 or 1585__SBML_DOTSBML_DOT__peg.245) or (1585__SBML_DOTSBML_DOT__peg.1298 or 1585__SBML_DOTSBML_DOT__peg.243) or (1585__SBML_DOTSBML_DOT__peg.1301 or 1585__SBML_DOTSBML_DOT__peg.244) or (1585__SBML_DOTSBML_DOT__peg.1296 or 1585__SBML_DOTSBML_DOT__peg.1297 or 1585__SBML_DOTSBML_DOT__peg.1325 or 1585__SBML_DOTSBML_DOT__peg.1326 or 1585__SBML_DOTSBML_DOT__peg.1327 or 1585__SBML_DOTSBML_DOT__peg.1549 or 1585__SBML_DOTSBML_DOT__peg.1581 or 1585__SBML_DOTSBML_DOT__peg.181 or 1585__SBML_DOTSBML_DOT__peg.182 or 1585__SBML_DOTSBML_DOT__peg.236 or 1585__SBML_DOTSBML_DOT__peg.237 or 1585__SBML_DOTSBML_DOT__peg.239 or 1585__SBML_DOTSBML_DOT__peg.240 or 1585__SBML_DOTSBML_DOT__peg.241 or 1585__SBML_DOTSBML_DOT__peg.335 or 1585__SBML_DOTSBML_DOT__peg.395 or 1585__SBML_DOTSBML_DOT__peg.396 or 1585__SBML_DOTSBML_DOT__peg.397 or 1585__SBML_DOTSBML_DOT__peg.642 or 1585__SBML_DOTSBML_DOT__peg.643 or 1585__SBML_DOTSBML_DOT__peg.733 or 1585__SBML_DOTSBML_DOT__peg.860 or 1585__SBML_DOTSBML_DOT__peg.861 or 1585__SBML_DOTSBML_DOT__peg.862) | -
rxn12850_c: Gly-Phe ABC transporters | H2O [cytosol] + ATP [cytosol] + Gly-Phe [extracellular] → ADP [cytosol] + Phosphate [cytosol] + H+ [cytosol] + Gly-Phe [cytosol] | several | 3.A.1.5.- | (1585__SBML_DOTSBML_DOT__peg.1300 or 1585__SBML_DOTSBML_DOT__peg.245) or (1585__SBML_DOTSBML_DOT__peg.1298 or 1585__SBML_DOTSBML_DOT__peg.243) or (1585__SBML_DOTSBML_DOT__peg.1301 or 1585__SBML_DOTSBML_DOT__peg.244) or (1585__SBML_DOTSBML_DOT__peg.1296 or 1585__SBML_DOTSBML_DOT__peg.1297 or 1585__SBML_DOTSBML_DOT__peg.1325 or 1585__SBML_DOTSBML_DOT__peg.1326 or 1585__SBML_DOTSBML_DOT__peg.1327 or 1585__SBML_DOTSBML_DOT__peg.1549 or 1585__SBML_DOTSBML_DOT__peg.1581 or 1585__SBML_DOTSBML_DOT__peg.181 or 1585__SBML_DOTSBML_DOT__peg.182 or 1585__SBML_DOTSBML_DOT__peg.236 or 1585__SBML_DOTSBML_DOT__peg.237 or 1585__SBML_DOTSBML_DOT__peg.239 or 1585__SBML_DOTSBML_DOT__peg.240 or 1585__SBML_DOTSBML_DOT__peg.241 or 1585__SBML_DOTSBML_DOT__peg.335 or 1585__SBML_DOTSBML_DOT__peg.395 or 1585__SBML_DOTSBML_DOT__peg.396 or 1585__SBML_DOTSBML_DOT__peg.397 or 1585__SBML_DOTSBML_DOT__peg.642 or 1585__SBML_DOTSBML_DOT__peg.643 or 1585__SBML_DOTSBML_DOT__peg.733 or 1585__SBML_DOTSBML_DOT__peg.860 or 1585__SBML_DOTSBML_DOT__peg.861 or 1585__SBML_DOTSBML_DOT__peg.862) | -
rxn05649_c: D-serine transport via proton symport | H+ [extracellular] + D-Serine [extracellular] ⇌ H+ [cytosol] + D-Serine [cytosol] | several | 2.A.3.1.- | 1585__SBML_DOTSBML_DOT__peg.1665 | -
rxn05307_c: SERt2 | L-Serine [extracellular] + H+ [extracellular] ⇌ L-Serine [cytosol] + H+ [cytosol] | several | 2.A.42.-.- | 1585__SBML_DOTSBML_DOT__peg.1665 | -
rxn05183_c: D-methionine transport via ABC system | H2O [cytosol] + ATP [cytosol] + D-Methionine [extracellular] → ADP [cytosol] + Phosphate [cytosol] + H+ [cytosol] + D-Methionine [cytosol] | several | 7.4.2.j | (1585__SBML_DOTSBML_DOT__peg.739 or 1585__SBML_DOTSBML_DOT__peg.83) and 1585__SBML_DOTSBML_DOT__peg.741 | -
rxn05193_c: Butyro-betaine ABC transport | H2O [cytosol] + ATP [cytosol] + Butyro-betaine [extracellular] → ADP [cytosol] + Phosphate [cytosol] + H+ [cytosol] + Butyro-betaine [cytosol] | several | - | 1585__SBML_DOTSBML_DOT__peg.1103 and 1585__SBML_DOTSBML_DOT__peg.1103 and 1585__SBML_DOTSBML_DOT__peg.1104 | -
rxn12848_c: Gly-Cys ABC transporters | H2O [cytosol] + ATP [cytosol] + Gly-Cys [extracellular] → ADP [cytosol] + Phosphate [cytosol] + H+ [cytosol] + Gly-Cys [cytosol] | several | 3.A.1.5.- | (1585__SBML_DOTSBML_DOT__peg.1300 or 1585__SBML_DOTSBML_DOT__peg.245) or (1585__SBML_DOTSBML_DOT__peg.1298 or 1585__SBML_DOTSBML_DOT__peg.243) or (1585__SBML_DOTSBML_DOT__peg.1301 or 1585__SBML_DOTSBML_DOT__peg.244) or (1585__SBML_DOTSBML_DOT__peg.1296 or 1585__SBML_DOTSBML_DOT__peg.1297 or 1585__SBML_DOTSBML_DOT__peg.1325 or 1585__SBML_DOTSBML_DOT__peg.1326 or 1585__SBML_DOTSBML_DOT__peg.1327 or 1585__SBML_DOTSBML_DOT__peg.1549 or 1585__SBML_DOTSBML_DOT__peg.1581 or 1585__SBML_DOTSBML_DOT__peg.181 or 1585__SBML_DOTSBML_DOT__peg.182 or 1585__SBML_DOTSBML_DOT__peg.236 or 1585__SBML_DOTSBML_DOT__peg.237 or 1585__SBML_DOTSBML_DOT__peg.239 or 1585__SBML_DOTSBML_DOT__peg.240 or 1585__SBML_DOTSBML_DOT__peg.241 or 1585__SBML_DOTSBML_DOT__peg.335 or 1585__SBML_DOTSBML_DOT__peg.395 or 1585__SBML_DOTSBML_DOT__peg.396 or 1585__SBML_DOTSBML_DOT__peg.397 or 1585__SBML_DOTSBML_DOT__peg.642 or 1585__SBML_DOTSBML_DOT__peg.643 or 1585__SBML_DOTSBML_DOT__peg.733 or 1585__SBML_DOTSBML_DOT__peg.860 or 1585__SBML_DOTSBML_DOT__peg.861 or 1585__SBML_DOTSBML_DOT__peg.862) | -
rxn05202_c: Xanthine ion-coupled transport | H+ [extracellular] + XAN [extracellular] ⇌ H+ [cytosol] + XAN [cytosol] | several | 2.A.40.-.- | 1585__SBML_DOTSBML_DOT__peg.255 | -
rxn05547_c: oligopeptide-transporting ATPase | H2O [cytosol] + ATP [cytosol] + Gly-Gln [extracellular] → ADP [cytosol] + Phosphate [cytosol] + H+ [cytosol] + Gly-Gln [cytosol] | several | 3.6.3.23, 3.A.1.5.- | (1585__SBML_DOTSBML_DOT__peg.1300 or 1585__SBML_DOTSBML_DOT__peg.245) or (1585__SBML_DOTSBML_DOT__peg.1298 or 1585__SBML_DOTSBML_DOT__peg.243) or (1585__SBML_DOTSBML_DOT__peg.1301 or 1585__SBML_DOTSBML_DOT__peg.244) or (1585__SBML_DOTSBML_DOT__peg.1296 or 1585__SBML_DOTSBML_DOT__peg.1297 or 1585__SBML_DOTSBML_DOT__peg.1325 or 1585__SBML_DOTSBML_DOT__peg.1326 or 1585__SBML_DOTSBML_DOT__peg.1327 or 1585__SBML_DOTSBML_DOT__peg.1549 or 1585__SBML_DOTSBML_DOT__peg.1581 or 1585__SBML_DOTSBML_DOT__peg.181 or 1585__SBML_DOTSBML_DOT__peg.182 or 1585__SBML_DOTSBML_DOT__peg.236 or 1585__SBML_DOTSBML_DOT__peg.237 or 1585__SBML_DOTSBML_DOT__peg.239 or 1585__SBML_DOTSBML_DOT__peg.240 or 1585__SBML_DOTSBML_DOT__peg.241 or 1585__SBML_DOTSBML_DOT__peg.335 or 1585__SBML_DOTSBML_DOT__peg.395 or 1585__SBML_DOTSBML_DOT__peg.396 or 1585__SBML_DOTSBML_DOT__peg.397 or 1585__SBML_DOTSBML_DOT__peg.642 or 1585__SBML_DOTSBML_DOT__peg.643 or 1585__SBML_DOTSBML_DOT__peg.733 or 1585__SBML_DOTSBML_DOT__peg.860 or 1585__SBML_DOTSBML_DOT__peg.861 or 1585__SBML_DOTSBML_DOT__peg.862) | -
rxn05645_c: riboflavin transport in via proton symport | H+ [extracellular] + Riboflavin [extracellular] ⇌ H+ [cytosol] + Riboflavin [cytosol] | several | - | 1585__SBML_DOTSBML_DOT__peg.789 | -
rxn05494_c: D-alanine transport via proton symport | H+ [extracellular] + D-Alanine [extracellular] ⇌ H+ [cytosol] + D-Alanine [cytosol] | several | 2.A.3.1.- | 1585__SBML_DOTSBML_DOT__peg.1665 or 1585__SBML_DOTSBML_DOT__peg.1665 | -
rxn05181_c: Glycine betaine transport via ABC system | H2O [cytosol] + ATP [cytosol] + BET [extracellular] → ADP [cytosol] + Phosphate [cytosol] + H+ [cytosol] + BET [cytosol] | several | 3.A.1.12.- | (1585__SBML_DOTSBML_DOT__peg.1103 and 1585__SBML_DOTSBML_DOT__peg.1103 and 1585__SBML_DOTSBML_DOT__peg.1104) or 1585__SBML_DOTSBML_DOT__peg.1104 | -
rxn12851_c: Gly-Try ABC transporters | H2O [cytosol] + ATP [cytosol] + Gly-Tyr [extracellular] → ADP [cytosol] + Phosphate [cytosol] + H+ [cytosol] + Gly-Tyr [cytosol] | several | 3.A.1.5.- | (1585__SBML_DOTSBML_DOT__peg.1300 or 1585__SBML_DOTSBML_DOT__peg.245) or (1585__SBML_DOTSBML_DOT__peg.1298 or 1585__SBML_DOTSBML_DOT__peg.243) or (1585__SBML_DOTSBML_DOT__peg.1301 or 1585__SBML_DOTSBML_DOT__peg.244) or (1585__SBML_DOTSBML_DOT__peg.1296 or 1585__SBML_DOTSBML_DOT__peg.1297 or 1585__SBML_DOTSBML_DOT__peg.1325 or 1585__SBML_DOTSBML_DOT__peg.1326 or 1585__SBML_DOTSBML_DOT__peg.1327 or 1585__SBML_DOTSBML_DOT__peg.1549 or 1585__SBML_DOTSBML_DOT__peg.1581 or 1585__SBML_DOTSBML_DOT__peg.181 or 1585__SBML_DOTSBML_DOT__peg.182 or 1585__SBML_DOTSBML_DOT__peg.236 or 1585__SBML_DOTSBML_DOT__peg.237 or 1585__SBML_DOTSBML_DOT__peg.239 or 1585__SBML_DOTSBML_DOT__peg.240 or 1585__SBML_DOTSBML_DOT__peg.241 or 1585__SBML_DOTSBML_DOT__peg.335 or 1585__SBML_DOTSBML_DOT__peg.395 or 1585__SBML_DOTSBML_DOT__peg.396 or 1585__SBML_DOTSBML_DOT__peg.397 or 1585__SBML_DOTSBML_DOT__peg.642 or 1585__SBML_DOTSBML_DOT__peg.643 or 1585__SBML_DOTSBML_DOT__peg.733 or 1585__SBML_DOTSBML_DOT__peg.860 or 1585__SBML_DOTSBML_DOT__peg.861 or 1585__SBML_DOTSBML_DOT__peg.862) | -